Metabolic pathways - Listeria ivanovii subsp. londoniensis WSLC 30167 (part 5 of 6)
KEGG pathway lia01100
Organism: Listeria ivanovii subsp. londoniensis WSLC 30167 (Prokaryotes > Bacteria > Bacilli > Listeria)
The steps and any description are KEGG's general ones. This genome's genes are matched to them by orthology.

Further reactions:
- dGTP <=> Deoxyguanosine. dGTP + H2O <=> Deoxyguanosine + Triphosphate (R01856, EC 3.1.5.1). Catalysed by dGTPase: JL58_13780.
- Deoxyguanosine <=> Guanine. Deoxyguanosine + Orthophosphate <=> Guanine + 2-Deoxy-D-ribose 1-phosphate (R01969, EC 2.4.2.1). Catalysed by purine-nucleoside phosphorylase: JL58_10385; purine-nucleoside phosphorylase: JL58_09885.
- GTP <=> dGTP. GTP + Formate <=> dGTP + CO2 + H2O (R11633, EC 1.1.98.6). Catalysed by ribonucleoside-triphosphate reductase (formate): JL58_01540.
- Dihydrofolate <=> Folate. Dihydrofolate + NAD+ <=> Folate + NADH + H+ (R02235, EC 1.5.1.3). Catalysed by dihydrofolate reductase: JL58_09975.
- Folate <=> Tetrahydrofolate. Tetrahydrofolate + 2 NAD+ <=> Folate + 2 NADH + 2 H+ (R00937, EC 1.5.1.3). Catalysed by dihydrofolate reductase: JL58_09975.
- Folinic acid <=> 5,10-Methenyltetrahydrofolate. ATP + Folinic acid + H+ <=> ADP + Orthophosphate + 5,10-Methenyltetrahydrofolate (R02301, EC 6.3.3.2). Catalysed by 5-formyltetrahydrofolate cyclo-ligase: JL58_06945.
- Tetrahydrofolate <=> 10-Formyltetrahydrofolate. L-Methionyl-tRNA + 10-Formyltetrahydrofolate <=> Tetrahydrofolate + N-Formylmethionyl-tRNA (R03940, EC 2.1.2.9). Catalysed by methionyl-tRNA formyltransferase: JL58_09700.
- Tetrahydrofolate <=> 5,10-Methenyltetrahydrofolate. 5'-Phosphoribosylglycinamide + 5,10-Methenyltetrahydrofolate + H2O <=> 5'-Phosphoribosyl-N-formylglycinamide + Tetrahydrofolate (R04326, EC 2.1.2.2). Catalysed by phosphoribosylglycinamide formyltransferase 1: JL58_09380.
- Folate <=> Tetrahydrofolate. Tetrahydrofolate + 2 NADP+ <=> Folate + 2 NADPH + 2 H+ (R00940, EC 1.5.1.3). Catalysed by dihydrofolate reductase: JL58_09975.
- Dihydrofolate <=> Folate. Dihydrofolate + NADP+ <=> Folate + NADPH + H+ (R02236, EC 1.5.1.3). Catalysed by dihydrofolate reductase: JL58_09975.
- L-Methionine <=> Methanethiol. O-Acetyl-L-homoserine + Methanethiol <=> L-Methionine + Acetate (R00651, EC 2.5.1.49). Catalysed by O-acetylhomoserine (thiol)-lyase: JL58_02960.
- P1,P4-Bis(5'-adenosyl)tetraphosphate <=> ADP. P1,P4-Bis(5'-adenosyl)tetraphosphate + H2O <=> 2 ADP (R00125, EC 3.6.1.41). Catalysed by bis(5'-nucleosyl)-tetraphosphatase (symmetrical): JL58_07790.
- Adenosine <=> Adenine. Adenosine + Orthophosphate <=> Adenine + alpha-D-Ribose 1-phosphate (R01561, EC 2.4.2.1). Catalysed by purine-nucleoside phosphorylase: JL58_10385; purine-nucleoside phosphorylase: JL58_09885.
- AMP <=> Adenine. AMP + Diphosphate <=> Adenine + 5-Phospho-alpha-D-ribose 1-diphosphate (R00190, EC 2.4.2.7). Catalysed by adenine phosphoribosyltransferase: JL58_07995.
- dATP <=> dADP. dATP + Pyruvate <=> dADP + Phosphoenolpyruvate (R01138, EC 2.7.1.40). Catalysed by pyruvate kinase: JL58_08225.
- dADP <=> dAMP. ATP + dAMP <=> ADP + dADP (R01547, EC 2.7.4.3). Catalysed by adenylate kinase: JL58_13550.
- Deoxyadenosine <=> Adenine. Deoxyadenosine + Orthophosphate <=> Adenine + 2-Deoxy-D-ribose 1-phosphate (R02557, EC 2.4.2.1). Catalysed by purine-nucleoside phosphorylase: JL58_10385; purine-nucleoside phosphorylase: JL58_09885.
- ATP <=> dATP. ATP + Formate <=> dATP + CO2 + H2O (R11634, EC 1.1.98.6). Catalysed by ribonucleoside-triphosphate reductase (formate): JL58_01540.
- Methanesulfonic acid <=> Sulfite. Methanesulfonic acid + Reduced FMN + Oxygen <=> FMN + Sulfite + H2O + Formaldehyde (R10206, EC 1.14.14.34, 1.14.14.5). Catalysed by FMN reductase: JL58_05015.
- L-Methionine <=> L-Methionine S-oxide. L-Methionine + Thioredoxin disulfide + H2O <=> L-Methionine S-oxide + Thioredoxin (R02025, EC 1.8.4.14). Catalysed by L-methionine (R)-S-oxide reductase: JL58_08355.
- Cob(I)yrinate a,c diamide <=> Adenosyl cobyrinate a,c diamide. Cob(I)yrinate a,c diamide + ATP <=> Adenosyl cobyrinate a,c diamide + Triphosphate (R05220, EC 2.5.1.17). Catalysed by cob(I)alamin adenosyltransferase: JL58_06160.
- 1-(5'-Phosphoribosyl)-5-amino-4-imidazolecarboxamide <=> 5-Amino-4-imidazolecarboxyamide. 1-(5'-Phosphoribosyl)-5-amino-4-imidazolecarboxamide + Diphosphate <=> 5-Amino-4-imidazolecarboxyamide + 5-Phospho-alpha-D-ribose 1-diphosphate (R04378, EC 2.4.2.7). Catalysed by adenine phosphoribosyltransferase: JL58_07995.
- Hypoxanthine <=> Adenine. Adenine + H2O <=> Hypoxanthine + Ammonia (R01244, EC 3.5.4.2). Catalysed by adenine deaminase: JL58_09255.
- Hypoxanthine <=> Deoxyinosine. Deoxyinosine + Orthophosphate <=> Hypoxanthine + 2-Deoxy-D-ribose 1-phosphate (R02748, EC 2.4.2.1). Catalysed by purine-nucleoside phosphorylase: JL58_10385; purine-nucleoside phosphorylase: JL58_09885.
- IMP <=> Hypoxanthine. IMP + Diphosphate <=> Hypoxanthine + 5-Phospho-alpha-D-ribose 1-diphosphate (R01132, EC 2.4.2.8). Catalysed by hypoxanthine phosphoribosyltransferase: JL58_01150.
- Dimethylallyl diphosphate <=> tRNA containing 6-isopentenyladenosine. Dimethylallyl diphosphate + tRNA adenine <=> Diphosphate + tRNA containing 6-isopentenyladenosine (R01122, EC 2.5.1.75). Catalysed by tRNA dimethylallyltransferase: JL58_06740.
- 3-Methyl-2-oxobutanoic acid <=> [Dihydrolipoyllysine-residue (2-methylpropanoyl)transferase] S-(2-methylpropanoyl)dihydrolipoyllysine. 3-Methyl-2-oxobutanoic acid + Enzyme N6-(lipoyl)lysine <=> [Dihydrolipoyllysine-residue (2-methylpropanoyl)transferase] S-(2-methylpropanoyl)dihydrolipoyllysine + CO2 (R01701, EC 1.2.4.4). Catalysed by 2-oxoisovalerate dehydrogenase E1 component subunit alpha: JL58_07125; 2-oxoisovalerate dehydrogenase E1 component subunit beta: JL58_07130.
- 2-Oxobutanoate <=> Propanoyl-CoA. 2-Oxobutanoate + CoA <=> Propanoyl-CoA + Formate (R06987, EC 2.3.1.54). Catalysed by formate C-acetyltransferase: JL58_07295, JL58_10200.
- 2-Oxobutanoate <=> 2-(alpha-Hydroxypropyl)thiamine diphosphate. 2-Oxobutanoate + Thiamin diphosphate <=> 2-(alpha-Hydroxypropyl)thiamine diphosphate + CO2 (R10996, EC 1.2.4.4). Catalysed by 2-oxoisovalerate dehydrogenase E1 component subunit alpha: JL58_07125; 2-oxoisovalerate dehydrogenase E1 component subunit beta: JL58_07130.
- 2-(alpha-Hydroxypropyl)thiamine diphosphate <=> Enzyme N6-(S-propyldihydrolipoyl)lysine. 2-(alpha-Hydroxypropyl)thiamine diphosphate + Enzyme N6-(lipoyl)lysine <=> Enzyme N6-(S-propyldihydrolipoyl)lysine + Thiamin diphosphate (R10997, EC 1.2.4.4). Catalysed by 2-oxoisovalerate dehydrogenase E1 component subunit alpha: JL58_07125; 2-oxoisovalerate dehydrogenase E1 component subunit beta: JL58_07130.
- (S)-3-Methyl-2-oxopentanoic acid <=> [Dihydrolipoyllysine-residue (2-methylpropanoyl)transferase] S-(2-methylbutanoyl)dihydrolipoyllysine. (S)-3-Methyl-2-oxopentanoic acid + Enzyme N6-(lipoyl)lysine <=> [Dihydrolipoyllysine-residue (2-methylpropanoyl)transferase] S-(2-methylbutanoyl)dihydrolipoyllysine + CO2 (R04225, EC 1.2.4.4). Catalysed by 2-oxoisovalerate dehydrogenase E1 component subunit alpha: JL58_07125; 2-oxoisovalerate dehydrogenase E1 component subunit beta: JL58_07130.
- (S)-2-Methylbutanoyl-CoA <=> [Dihydrolipoyllysine-residue (2-methylpropanoyl)transferase] S-(2-methylbutanoyl)dihydrolipoyllysine. (S)-2-Methylbutanoyl-CoA + Enzyme N6-(dihydrolipoyl)lysine <=> CoA + [Dihydrolipoyllysine-residue (2-methylpropanoyl)transferase] S-(2-methylbutanoyl)dihydrolipoyllysine (R03174, EC 2.3.1.168). Catalysed by 2-oxoisovalerate dehydrogenase E2 component (dihydrolipoyl transacylase): JL58_07135.
- alpha-D-Glucose <=> D-Fructose (R00878, EC 5.3.1.5). Catalysed by xylose isomerase: JL58_02830, JL58_02860.
- D-Fructose <=> D-Fructose 6-phosphate. ATP + D-Fructose <=> ADP + D-Fructose 6-phosphate (R00760, EC 2.7.1.4). Catalysed by fructokinase: JL58_04195.
- D-Fructose 1-phosphate <=> Glycerone phosphate. D-Fructose 1-phosphate <=> Glycerone phosphate + D-Glyceraldehyde (R02568, EC 4.1.2.13). Catalysed by fructose-bisphosphate aldolase, class II: JL58_01895, JL58_11345, JL58_11350.
- D-Fructose 1-phosphate <=> D-Fructose 1,6-bisphosphate. ATP + D-Fructose 1-phosphate <=> ADP + D-Fructose 1,6-bisphosphate (R13203, EC 2.7.1.56). Catalysed by 1-phosphofructokinase: JL58_11140, JL58_12030.
- D-Mannose <=> D-Mannose 6-phosphate. Protein N(pi)-phospho-L-histidine + D-Mannose <=> Protein histidine + D-Mannose 6-phosphate (R02630, EC 2.7.1.191). Catalysed by mannose PTS system EIIA component: JL58_00285, JL58_03985, JL58_10605; mannose PTS system EIIAB component: JL58_00630; mannose PTS system EIIC component: JL58_00295, JL58_00635, JL58_03975; mannose PTS system EIID component: JL58_00300, JL58_00640, JL58_03970.
- D-Fructose <=> D-Fructose 1-phosphate. Protein N(pi)-phospho-L-histidine + D-Fructose <=> Protein histidine + D-Fructose 1-phosphate (R03232, EC 2.7.1.202). Catalysed by fructose PTS system EIIA component: JL58_01885, JL58_03220, JL58_11365; fructose PTS system EIIB component: JL58_11360; fructose PTS system EIIBC or EIIC component: JL58_01890, JL58_07400, JL58_11355, JL58_12025.
- alpha-D-Glucose <=> beta-D-Glucose (R01602, EC 5.1.3.3). Catalysed by aldose 1-epimerase: JL58_02730, JL58_12780.
- beta-D-Glucose <=> beta-D-Glucose 6-phosphate. ATP + beta-D-Glucose <=> ADP + beta-D-Glucose 6-phosphate (R01600, EC 2.7.1.2). Catalysed by glucokinase: JL58_02490, JL58_06960.
- alpha-D-Glucose <=> Dextrin. Dextrin + H2O <=> D-Glucose + Dextrin (R01791, EC 3.2.1.10). Catalysed by oligo-1,6-glucosidase: JL58_00975, JL58_01415.
- alpha-D-Glucose 6-phosphate <=> alpha-D-Glucose. Protein N(pi)-phospho-L-histidine + D-Glucose <=> Protein histidine + alpha-D-Glucose 6-phosphate (R02738, EC 2.7.1.199). Catalysed by sugar PTS system EIIA component: JL58_02870, JL58_05350.
- Cytidine <=> Uridine. Cytidine + H2O <=> Uridine + Ammonia (R01878, EC 3.5.4.5). Catalysed by cytidine deaminase: JL58_07670.
- Uracil <=> Pseudouridine 5'-phosphate. Uracil + D-Ribose 5-phosphate <=> Pseudouridine 5'-phosphate + H2O (R01055, EC 4.2.1.70). Catalysed by pseudouridylate synthase: JL58_12050.
- Cytidine <=> Cytosine. Cytidine + Orthophosphate <=> Cytosine + alpha-D-Ribose 1-phosphate (R02296, EC 2.4.2.2). Catalysed by pyrimidine-nucleoside phosphorylase: deoA.
- CMP <=> Cytidine. ATP + Cytidine <=> ADP + CMP (R00513, EC 2.7.1.48). Catalysed by uridine kinase: JL58_07840.
- CMP <=> Cytidine. UTP + Cytidine <=> UDP + CMP (R00516). Catalysed by uridine kinase: JL58_07840.
- CMP <=> Cytidine. GTP + Cytidine <=> GDP + CMP (R00517, EC 2.7.1.48). Catalysed by uridine kinase: JL58_07840.
- CMP <=> Cytidine. dATP + Cytidine <=> dADP + CMP (R01548). Catalysed by uridine kinase: JL58_07840.
- CMP <=> Cytidine. dGTP + Cytidine <=> dGDP + CMP (R02091). Catalysed by uridine kinase: JL58_07840.
- CMP <=> Cytidine. dCTP + Cytidine <=> dCDP + CMP (R02371). Catalysed by uridine kinase: JL58_07840.
- CMP <=> Cytidine. dUTP + Cytidine <=> dUDP + CMP (R02372). Catalysed by uridine kinase: JL58_07840.
- CDP <=> CMP. ATP + CMP <=> ADP + CDP (R00512, EC 2.7.4.25). Catalysed by CMP/dCMP kinase: JL58_10310.
- dUDP <=> dUMP. ATP + dUMP <=> ADP + dUDP (R02098, EC 2.7.4.9). Catalysed by dTMP kinase: JL58_14145.
- dUMP <=> dCMP. dCMP + H2O <=> dUMP + Ammonia (R01663, EC 3.5.4.12). Catalysed by dCMP deaminase: JL58_07770.
- dUTP <=> UTP. UTP + Formate <=> dUTP + CO2 + H2O (R11635, EC 1.1.98.6). Catalysed by ribonucleoside-triphosphate reductase (formate): JL58_01540.
- CTP <=> dCTP. CTP + Formate <=> dCTP + CO2 + H2O (R11636, EC 1.1.98.6). Catalysed by ribonucleoside-triphosphate reductase (formate): JL58_01540.
- D-Lysine <=> 6-Amino-2-oxohexanoate. D-Lysine + 2-Oxo acid <=> 6-Amino-2-oxohexanoate + D-Amino acid (R02851, EC 2.6.1.21). Catalysed by D-alanine transaminase: JL58_08495.
- L-Serine <=> Dehydroalanine. L-Serine <=> Dehydroalanine + H2O (R00590, EC 4.3.1.17). Catalysed by L-serine dehydratase: JL58_09645, JL58_09650.
- L-Serine <=> 5,10-Methylenetetrahydromethanopterin. L-Serine + 5,6,7,8-Tetrahydromethanopterin <=> 5,10-Methylenetetrahydromethanopterin + Glycine + H2O (R09099, EC 2.1.2.1). Catalysed by glycine hydroxymethyltransferase: JL58_13110.
- Chitin <=> N-Acetyl-D-glucosamine. Chitin + H2O <=> N-Acetyl-D-glucosamine + Chitin (R01206, EC 3.2.1.14). Catalysed by chitinase: JL58_00690, JL58_10020.
- Chitin <=> Chitobiose. Chitin + H2O <=> Chitobiose + Chitin (R02334, EC 3.2.1.14). Catalysed by chitinase: JL58_00690, JL58_10020.
- Uroporphyrinogen I <=> Coproporphyrinogen I. Uroporphyrinogen I <=> Coproporphyrinogen I + 4 CO2 (R04972, EC 4.1.1.37). Catalysed by uroporphyrinogen decarboxylase: JL58_11730.
- Heme <=> Heme O. Heme + H2O + trans,trans-Farnesyl diphosphate <=> Heme O + Diphosphate (R07411, EC 2.5.1.141). Catalysed by heme o synthase: JL58_10905.
- Heme O <=> Heme A. Heme O + H2O + 2 Acceptor <=> Heme A + 2 Reduced acceptor (R07412, EC 1.17.99.9). Catalysed by heme a synthase: JL58_10910.
- Hydroxyproline <=> L-1-Pyrroline-3-hydroxy-5-carboxylate. Hydroxyproline + NAD+ <=> L-1-Pyrroline-3-hydroxy-5-carboxylate + NADH + H+ (R03291, EC 1.5.1.2). Catalysed by pyrroline-5-carboxylate reductase: JL58_02080, JL58_07200.
- Hydroxyproline <=> L-1-Pyrroline-3-hydroxy-5-carboxylate. Hydroxyproline + NADP+ <=> L-1-Pyrroline-3-hydroxy-5-carboxylate + NADPH + H+ (R03293, EC 1.5.1.2). Catalysed by pyrroline-5-carboxylate reductase: JL58_02080, JL58_07200.
- alpha-D-Ribose 1-phosphate <=> D-Ribose 5-phosphate (R01057, EC 5.4.2.2, 5.4.2.7). Catalysed by phosphoglucomutase: JL58_12775; phosphopentomutase: JL58_10390.
- UMP <=> Uracil. UMP + Diphosphate <=> Uracil + 5-Phospho-alpha-D-ribose 1-diphosphate (R00966, EC 2.4.2.9). Catalysed by uracil phosphoribosyltransferase: upp (JL58_13105); pyrimidine operon attenuation protein / uracil phosphoribosyltransferase: JL58_09805.
- UMP <=> Uridine. UTP + Uridine <=> UDP + UMP (R00967). Catalysed by uridine kinase: JL58_07840.
- UMP <=> Uridine. GTP + Uridine <=> GDP + UMP (R00968, EC 2.7.1.48). Catalysed by uridine kinase: JL58_07840.
- UMP <=> Uridine. ITP + Uridine <=> IDP + UMP (R00970). Catalysed by uridine kinase: JL58_07840.
- UMP <=> Uridine. dGTP + Uridine <=> dGDP + UMP (R01880). Catalysed by uridine kinase: JL58_07840.
- UMP <=> Uridine. dTTP + Uridine <=> dTDP + UMP (R02097). Catalysed by uridine kinase: JL58_07840.
- UMP <=> Uridine. dCTP + Uridine <=> dCDP + UMP (R02327). Catalysed by uridine kinase: JL58_07840.
- UMP <=> Uridine. dUTP + Uridine <=> dUDP + UMP (R02332). Catalysed by uridine kinase: JL58_07840.
- Thiamin diphosphate <=> Thiamin monophosphate. Thiamin diphosphate + H2O <=> Thiamin monophosphate + Orthophosphate (R00615, EC 3.6.1.-). Catalysed by ribosome biogenesis GTPase / thiamine phosphate phosphatase: JL58_06925, JL58_09680.
- Thiamin diphosphate <=> Thiamin triphosphate. Thiamin diphosphate + ADP <=> Thiamin triphosphate + AMP (R11319, EC 2.7.4.3). Catalysed by adenylate kinase: JL58_13550.
- 1-Phosphatidyl-D-myo-inositol <=> Inositol 1-phosphate. 1-Phosphatidyl-D-myo-inositol + H2O <=> Inositol 1-phosphate + 1,2-Diacyl-sn-glycerol (R03332, EC 3.1.4.3, 4.6.1.13). Catalysed by phospholipase C: JL58_01080, JL58_06435; 1-phosphatidylinositol phosphodiesterase: JL58_01060.
- Inositol 1-phosphate <=> myo-Inositol. Inositol 1-phosphate + H2O <=> myo-Inositol + Orthophosphate (R01185, EC 3.1.3.25). Catalysed by myo-inositol-1(or 4)-monophosphatase: JL58_05590.
- 3D-3,5/4-Trihydroxycyclohexane-1,2-dione <=> 5-Deoxy-D-glucuronate. 3D-3,5/4-Trihydroxycyclohexane-1,2-dione + H2O <=> 5-Deoxy-D-glucuronate (R08603, EC 3.7.1.22). Catalysed by 3D-(3,5/4)-trihydroxycyclohexane-1,2-dione acylhydrolase (decyclizing): JL58_01990.
- 5-Deoxy-D-glucuronate <=> 2-Deoxy-5-keto-D-gluconic acid (R08503, EC 5.3.1.30). Catalysed by 5-deoxy-glucuronate isomerase: JL58_01980.
- Links Menaquinol and Menaquinone. 2 Menaquinol + Oxygen + n H+ <=> 2 Menaquinone + 2 H2O + n H+ (R09492, EC 7.1.1.5). Catalysed by cytochrome aa3-600 menaquinol oxidase subunit II: JL58_00250; cytochrome aa3-600 menaquinol oxidase subunit I: JL58_00255; cytochrome aa3-600 menaquinol oxidase subunit III: JL58_00260; cytochrome aa3-600 menaquinol oxidase subunit IV: JL58_00265.
- 2-Polyprenyl-6-methoxy-1,4-benzoquinone <=> 2-Polyprenyl-3-methyl-6-methoxy-1,4-benzoquinone. 2-Polyprenyl-6-methoxy-1,4-benzoquinone + S-Adenosyl-L-methionine <=> 2-Polyprenyl-3-methyl-6-methoxy-1,4-benzoquinone + S-Adenosyl-L-homocysteine (R08774). Catalysed by demethylmenaquinone methyltransferase / 2-methoxy-6-polyprenyl-1,4-benzoquinol methylase: JL58_10270.
- Links Ubiquinol and Ubiquinone. 2 Ubiquinol + Oxygen + 4 H+ <=> 2 Ubiquinone + 2 H2O + 4 H+ (R11325, EC 7.1.1.7). Catalysed by cytochrome bd ubiquinol oxidase subunit I: JL58_14310; cytochrome bd ubiquinol oxidase subunit II: JL58_14305.
- meso-2,6-Diaminoheptanedioate <=> UDP-N-acetylmuramoyl-L-alanyl-gamma-D-glutamyl-meso-2,6-diaminopimelate. ATP + UDP-N-acetylmuramoyl-L-alanyl-D-glutamate + meso-2,6-Diaminoheptanedioate <=> ADP + Orthophosphate + UDP-N-acetylmuramoyl-L-alanyl-gamma-D-glutamyl-meso-2,6-diaminopimelate (R02788, EC 6.3.2.13). Catalysed by UDP-N-acetylmuramoyl-L-alanyl-D-glutamate--2,6-diaminopimelate ligase: JL58_10805.
- UDP-N-acetylmuramoyl-L-alanyl-gamma-D-glutamyl-meso-2,6-diaminopimelate <=> UDP-N-acetylmuramoyl-L-alanyl-D-glutamyl-6-carboxy-L-lysyl-D-alanyl-D-alanine. ATP + UDP-N-acetylmuramoyl-L-alanyl-gamma-D-glutamyl-meso-2,6-diaminopimelate + D-Alanyl-D-alanine <=> ADP + Orthophosphate + UDP-N-acetylmuramoyl-L-alanyl-D-glutamyl-6-carboxy-L-lysyl-D-alanyl-D-alanine (R04617, EC 6.3.2.10). Catalysed by UDP-N-acetylmuramoyl-tripeptide--D-alanyl-D-alanine ligase: JL58_04460.
- UDP-N-acetylmuramoyl-L-alanyl-D-glutamyl-6-carboxy-L-lysyl-D-alanyl-D-alanine <=> Undecaprenyl-diphospho-N-acetylmuramoyl-L-alanyl-D-glutamyl-meso-2,6-diaminopimeloyl-D-alanyl-D-alanine. UDP-N-acetylmuramoyl-L-alanyl-D-glutamyl-6-carboxy-L-lysyl-D-alanyl-D-alanine + di-trans,poly-cis-Undecaprenyl phosphate <=> UMP + Undecaprenyl-diphospho-N-acetylmuramoyl-L-alanyl-D-glutamyl-meso-2,6-diaminopimeloyl-D-alanyl-D-alanine (R05630, EC 2.7.8.13). Catalysed by phospho-N-acetylmuramoyl-pentapeptide-transferase: JL58_10800.
- Undecaprenyl-diphospho-N-acetylmuramoyl-L-alanyl-D-glutamyl-meso-2,6-diaminopimeloyl-D-alanyl-D-alanine <=> Undecaprenyl-diphospho-N-acetylmuramoyl-(N-acetylglucosamine)-L-alanyl-D-glutamyl-meso-2,6-diaminopimeloyl-D-alanyl-D-alanine. Undecaprenyl-diphospho-N-acetylmuramoyl-L-alanyl-D-glutamyl-meso-2,6-diaminopimeloyl-D-alanyl-D-alanine + UDP-N-acetyl-alpha-D-glucosamine <=> Undecaprenyl-diphospho-N-acetylmuramoyl-(N-acetylglucosamine)-L-alanyl-D-glutamyl-meso-2,6-diaminopimeloyl-D-alanyl-D-alanine + UDP (R05032, EC 2.4.1.227). Catalysed by UDP-N-acetylglucosamine--N-acetylmuramyl-(pentapeptide) pyrophosphoryl-undecaprenol N-acetylglucosamine transferase: JL58_10790.
- Sucrose <=> D-Glucose + D-Fructose. Sucrose + H2O <=> D-Fructose + D-Glucose (R00801, EC 3.2.1.10, 3.2.1.20). Catalysed by oligo-1,6-glucosidase: JL58_00975, JL58_01415; alpha-glucosidase: JL58_00970.
- Sucrose <=> D-Glucose 1-phosphate. Sucrose + Orthophosphate <=> D-Fructose + D-Glucose 1-phosphate (R00803, EC 2.4.1.7). Catalysed by sucrose phosphorylase: JL58_01420.
- alpha,alpha'-Trehalose 6-phosphate <=> D-Glucose. H2O + alpha,alpha'-Trehalose 6-phosphate <=> D-Glucose + D-Glucose 6-phosphate (R00837, EC 3.2.1.93). Catalysed by trehalose-6-phosphate hydrolase: JL58_04490, JL58_06535.
- Cellobiose <=> D-Glucose. Cellobiose + H2O <=> 2 D-Glucose (R00306, EC 3.2.1.21). Catalysed by beta-glucosidase: JL58_05795, JL58_08445, JL58_09190; beta-glucosidase: JL58_01925.
- Cellodextrin <=> Cellobiose. Cellodextrin + (n-2) H2O <=> (n-2) D-Glucose + Cellobiose (R02887, EC 3.2.1.21). Catalysed by beta-glucosidase: JL58_05795, JL58_08445, JL58_09190; beta-glucosidase: JL58_01925.
- beta-D-Glucoside <=> D-Glucose. beta-D-Glucoside + H2O <=> D-Glucose + ROH (R03527, EC 3.2.1.21). Catalysed by beta-glucosidase: JL58_05795, JL58_08445, JL58_09190; beta-glucosidase: JL58_01925.
- L-Arabinose <=> L-Ribulose (R01761, EC 5.3.1.4). Catalysed by L-arabinose isomerase: JL58_02725.
- O-Succinyl-L-homoserine <=> 2-Oxobutanoate. O-Succinyl-L-homoserine + H2O <=> 2-Oxobutanoate + Succinate + Ammonia (R00999, EC 2.5.1.48). Catalysed by cystathionine gamma-synthase: JL58_08795.
- O-Succinyl-L-homoserine <=> L-Homocysteine. O-Succinyl-L-homoserine + Hydrogen sulfide <=> L-Homocysteine + Succinate (R01288, EC 2.5.1.48). Catalysed by cystathionine gamma-synthase: JL58_08795.
- (Indol-3-yl)acetamide <=> Indole-3-acetate. (Indol-3-yl)acetamide + H2O <=> Indole-3-acetate + Ammonia (R03096, EC 3.5.1.4). Catalysed by amidase: JL58_13510.
- 3-Hydroxyanthranilate <=> Cinnavalininate. 2 3-Hydroxyanthranilate + 4 Oxygen <=> Cinnavalininate + 2 Superoxide + 2 Hydrogen peroxide + 2 H+ (R02670, EC 1.11.1.6). Catalysed by catalase: JL58_14625.
- Nicotinate D-ribonucleotide <=> Nicotinate. Nicotinate D-ribonucleotide + Diphosphate + ADP + Orthophosphate <=> Nicotinate + 5-Phospho-alpha-D-ribose 1-diphosphate + ATP + H2O + H+ (R01724, EC 6.3.4.21). Catalysed by nicotinate phosphoribosyltransferase: JL58_05710.
- Nicotinate <=> Nicotinamide. Nicotinamide + H2O <=> Nicotinate + Ammonia (R01268, EC 3.5.1.19). Catalysed by nicotinamidase/pyrazinamidase: JL58_13285.
- Nicotinate D-ribonucleoside <=> Nicotinate. Nicotinate D-ribonucleoside + Orthophosphate <=> Nicotinate + alpha-D-Ribose 1-phosphate + H+ (R02295, EC 2.4.2.1). Catalysed by purine-nucleoside phosphorylase: JL58_10385; purine-nucleoside phosphorylase: JL58_09885.
- NAD+ <=> NADP+. ATP + NAD+ <=> ADP + NADP+ (R00104, EC 2.7.1.23). Catalysed by NAD+ kinase: ppnK (JL58_05105), ppnK (JL58_08310).
- NAD+ <=> Nicotinamide. NAD+ + Histone N6-acetyl-L-lysine + H2O <=> Nicotinamide + Histone-L-lysine + O-Acetyl-ADP-ribose + H+ (R10633, EC 2.3.1.286). Catalysed by NAD-dependent protein deacetylase/lipoamidase: JL58_14445.
- NAD+ <=> Nicotinamide. NAD+ + Protein N6-acetyl-L-lysine + H2O <=> Nicotinamide + Protein lysine + O-Acetyl-ADP-ribose + H+ (R10634, EC 2.3.1.286). Catalysed by NAD-dependent protein deacetylase/lipoamidase: JL58_14445.
- dGDP <=> dGTP. dGTP + Pyruvate <=> dGDP + Phosphoenolpyruvate (R01858, EC 2.7.1.40). Catalysed by pyruvate kinase: JL58_08225.
- dGDP <=> dGMP. ATP + dGMP <=> ADP + dGDP (R02090, EC 2.7.4.8). Catalysed by guanylate kinase: JL58_09720.
- dCDP <=> dCMP. ATP + dCMP <=> ADP + dCDP (R01665, EC 2.7.4.25). Catalysed by CMP/dCMP kinase: JL58_10310.
- Links Enzyme N6-(lipoyl)lysine + 4-Methyl-2-oxopentanoate and [Dihydrolipoyllysine-residue (2-methylpropanoyl)transferase] S-(3-methylbutanoyl)dihydrolipoyllysine. 4-Methyl-2-oxopentanoate + Enzyme N6-(lipoyl)lysine <=> [Dihydrolipoyllysine-residue (2-methylpropanoyl)transferase] S-(3-methylbutanoyl)dihydrolipoyllysine + CO2 (R01702, EC 1.2.4.4). Catalysed by 2-oxoisovalerate dehydrogenase E1 component subunit alpha: JL58_07125; 2-oxoisovalerate dehydrogenase E1 component subunit beta: JL58_07130.
- L-Alanine <=> Pyruvate. L-Alanine + NAD+ + H2O <=> Pyruvate + Ammonia + NADH + H+ (R00396, EC 1.4.1.1). Catalysed by alanine dehydrogenase: JL58_08270.
- L-Alanine <=> D-Alanine (R00401, EC 5.1.1.1). Catalysed by alanine racemase: JL58_04640.
- 2,3-Dihydroxytoluene <=> 2-Hydroxy-6-keto-2,4-heptadienoate. 2,3-Dihydroxytoluene + Oxygen <=> 2-Hydroxy-6-keto-2,4-heptadienoate (R04089, EC 1.13.11.2). Catalysed by catechol 2,3-dioxygenase: JL58_03330.
- Formate <=> CO2. Formate + NAD+ <=> H+ + CO2 + NADH (R00519, EC 1.17.1.9). Catalysed by formate dehydrogenase major subunit: JL58_13345.
- L-Citrulline <=> L-Arginine. L-Arginine + H2O <=> L-Citrulline + Ammonia (R00552, EC 3.5.3.6). Catalysed by arginine deiminase: JL58_00395.
- 4-Guanidinobutanamide <=> 4-Guanidinobutanoate. 4-Guanidinobutanamide + H2O <=> 4-Guanidinobutanoate + Ammonia (R03180, EC 3.5.1.4). Catalysed by amidase: JL58_13510.
- D-Arginine <=> 5-Guanidino-2-oxopentanoate. D-Arginine + 2-Oxo acid <=> 5-Guanidino-2-oxopentanoate + D-Amino acid (R02924, EC 2.6.1.21). Catalysed by D-alanine transaminase: JL58_08495.
- Indole <=> L-Tryptophan. L-Serine + Indole <=> L-Tryptophan + H2O (R00674, EC 4.2.1.20). Catalysed by tryptophan synthase alpha chain: JL58_08535; tryptophan synthase beta chain: JL58_08540.
- Pyridoxamine phosphate <=> Pyridoxamine. ATP + Pyridoxamine <=> ADP + Pyridoxamine phosphate (R02493, EC 2.7.1.35). Catalysed by pyridoxine kinase: JL58_03395.
- D-Gluconic acid <=> 6-Phospho-D-gluconate. ATP + D-Gluconic acid <=> ADP + 6-Phospho-D-gluconate (R01737, EC 2.7.1.12). Catalysed by gluconokinase: JL58_14280.
- O-Phospho-L-serine <=> L-Cysteine. O-Phospho-L-serine + Hydrogen sulfide <=> L-Cysteine + Orthophosphate (R07274, EC 2.5.1.47). Catalysed by cysteine synthase: JL58_01170.
- Thiamine <=> 5-(2-Hydroxyethyl)-4-methylthiazole + 4-Amino-5-hydroxymethyl-2-methylpyrimidine. Thiamine + H2O <=> 4-Amino-5-hydroxymethyl-2-methylpyrimidine + 5-(2-Hydroxyethyl)-4-methylthiazole + H+ (R02133, EC 3.5.99.2). Catalysed by thiaminase (transcriptional activator TenA): JL58_01655.
- 4-Amino-5-aminomethyl-2-methylpyrimidine <=> 4-Amino-5-hydroxymethyl-2-methylpyrimidine. 4-Amino-5-aminomethyl-2-methylpyrimidine + H2O <=> 4-Amino-5-hydroxymethyl-2-methylpyrimidine + Ammonia (R09993, EC 3.5.99.2). Catalysed by thiaminase (transcriptional activator TenA): JL58_01655.
- Thymine <=> Thymidine. Thymidine + Orthophosphate <=> Thymine + 2-Deoxy-D-ribose 1-phosphate (R01570, EC 2.4.2.2). Catalysed by pyrimidine-nucleoside phosphorylase: deoA.
- Thymidine <=> dTMP. ATP + Thymidine <=> ADP + dTMP (R01567, EC 2.7.1.21). Catalysed by thymidine kinase: JL58_13135.
- Biotin <=> Biotinyl-5'-AMP. ATP + Biotin <=> Diphosphate + Biotinyl-5'-AMP (R01074, EC 6.3.4.15). Catalysed by BirA family transcriptional regulator, biotin operon repressor / biotin---[acetyl-CoA-carboxylase] ligase: JL58_10140.
- Biotinyl-5'-AMP <=> Holo-[carboxylase]. Biotinyl-5'-AMP + Apo-[carboxylase] <=> AMP + Holo-[carboxylase] (R05145, EC 6.3.4.15). Catalysed by BirA family transcriptional regulator, biotin operon repressor / biotin---[acetyl-CoA-carboxylase] ligase: JL58_10140.
- HCO3- <=> CO2. HCO3- + H+ <=> CO2 + H2O (R10092, EC 4.2.1.1). Catalysed by carbonic anhydrase: JL58_04185.
- Starch <=> Dextrin. Starch <=> Dextrin + Maltose (R02112, EC 3.2.1.133). Catalysed by cyclomaltodextrinase / maltogenic alpha-amylase / neopullulanase: JL58_11285.
- Cyclomaltodextrin <=> Maltodextrin. Cyclomaltodextrin + H2O <=> Maltodextrin (R03122, EC 3.2.1.54). Catalysed by cyclomaltodextrinase / maltogenic alpha-amylase / neopullulanase: JL58_11285.
- Maltodextrin <=> Maltose. Maltodextrin + H2O <=> Maltose (R11262, EC 3.2.1.133). Catalysed by cyclomaltodextrinase / maltogenic alpha-amylase / neopullulanase: JL58_11285.
- Maltose <=> D-Glucose. Maltose + H2O <=> 2 D-Glucose (R00028, EC 3.2.1.20). Catalysed by alpha-glucosidase: JL58_00970.
- Maltose <=> D-Glucose. Maltose + Orthophosphate <=> D-Glucose + beta-D-Glucose 1-phosphate (R01555, EC 2.4.1.8). Catalysed by maltose phosphorylase: JL58_11260.
- Tetrahydrobiopterin <=> 7,8-Dihydrobiopterin. Tetrahydrobiopterin + NADP+ <=> 7,8-Dihydrobiopterin + NADPH + H+ (R11765, EC 1.5.1.3). Catalysed by dihydrofolate reductase: JL58_09975.
- Naringenin <=> Naringenin 7-O-beta-D-glucoside. Naringenin 7-O-beta-D-glucoside + H2O <=> Naringenin + beta-D-Glucose (R13081, EC 3.2.1.21). Catalysed by beta-glucosidase: JL58_05795, JL58_08445, JL58_09190; beta-glucosidase: JL58_01925.
- (S)-4-Hydroxymandelonitrile <=> Dhurrin. Dhurrin + H2O <=> (S)-4-Hydroxymandelonitrile + beta-D-Glucose (R10035, EC 3.2.1.21). Catalysed by beta-glucosidase: JL58_05795, JL58_08445, JL58_09190; beta-glucosidase: JL58_01925.
- Reduced FMN <=> FMN. Reduced FMN + NADP+ <=> FMN + NADPH + H+ (R05706, EC 1.5.1.38, 1.5.1.39). Catalysed by FMN reductase: JL58_05015; FMN reductase (NADPH): JL58_04910, JL58_10075; FMN reductase [NAD(P)H]: JL58_11210.
- Molybdoenzyme molybdenum cofactor <=> Guanylyl molybdenum cofactor. Molybdoenzyme molybdenum cofactor + GTP <=> Guanylyl molybdenum cofactor + Diphosphate (R11581, EC 2.7.7.77). Catalysed by molybdenum cofactor guanylyltransferase: JL58_05455.
- Propanoate <=> Propanoyl-CoA. ATP + Propanoate + CoA <=> AMP + Diphosphate + Propanoyl-CoA (R00925, EC 6.2.1.1). Catalysed by acetyl-CoA synthetase: JL58_14320.
- Propanoate <=> Propanoyl-CoA. Acetyl-CoA + Propanoate <=> Acetate + Propanoyl-CoA (R00928, EC 2.8.3.1). Catalysed by propionate CoA-transferase: JL58_11530.
- Propanoate <=> Propanoyl phosphate. ATP + Propanoate <=> ADP + Propanoyl phosphate (R01353, EC 2.7.2.1). Catalysed by acetate kinase: JL58_05960, JL58_08285.
